# Amino sugar and nucleotide sugar metabolism - Mycoplasmoides pneumoniae M129
KEGG pathway mpn00520
Organism: Mycoplasmoides pneumoniae M129 (Prokaryotes > Bacteria > Mycoplasmatota > Mycoplasmoides)
Projected from a reference pathway through KEGG orthologs, so not all of it need apply to this organism.
Class: Metabolism > Glycan biosynthesis and metabolism

## UDP-Galf biosynthesis, UDP-Glc => UDP-Galf (module M01004, complete in this genome)
1) UDP-glucose <=> UDP-alpha-D-galactose (R00291, EC 5.1.3.2). Catalysed by UDP-glucose 4-epimerase: galE (MPN_257).
2) UDP-alpha-D-galactose <=> UDP-alpha-D-galactofuranose (R00505, EC 5.4.99.9). Catalysed by UDP-galactopyranose mutase: yefE (MPN_278).

## Further reactions
- D-Glucose 1-phosphate <=> UDP-glucose. UTP + D-Glucose 1-phosphate <=> Diphosphate + UDP-glucose (R00289, EC 2.7.7.9). Catalysed by UTP--glucose-1-phosphate uridylyltransferase: gtaB (MPN_667).
- D-Mannose 6-phosphate <=> D-Mannose 1-phosphate (R01818, EC 5.4.2.8). Catalysed by phosphomannomutase: cpsG (MPN_066).
- alpha-D-Glucose 6-phosphate <=> beta-D-Fructose 6-phosphate (R02740, EC 5.3.1.9). Catalysed by glucose-6-phosphate isomerase: pgiB (MPN_250).
- alpha-D-Glucose 6-phosphate <=> D-Fructose 6-phosphate (R13199, EC 5.3.1.9). Catalysed by glucose-6-phosphate isomerase: pgiB.
- UDP-L-arabinose <=> UDP-L-arabinofuranose (R09009, EC 5.4.99.9). Catalysed by UDP-galactopyranose mutase: yefE.
- D-Glucose => alpha-D-Glucose 6-phosphate. Protein N(pi)-phospho-L-histidine + D-Glucose <=> Protein histidine + alpha-D-Glucose 6-phosphate (R02738, EC 2.7.1.199). Catalysed by glucose PTS system EIICBA or EIICB component: ptsG (MPN_207).

## Modules complete in this genome
- UDP-Galf biosynthesis, UDP-Glc => UDP-Galf (M01004)
